Galactose metabolism - Devosia sp. I507
KEGG pathway dei00052
Organism: Devosia sp. I507 (Prokaryotes > Bacteria > Alphaproteobacteria > Devosia)
Derived from the reference map by orthology, which does not show that the pathway is active here.
Class: Metabolism > Carbohydrate metabolism

Galactose degradation, Leloir pathway, galactose => alpha-D-glucose-1P (module M00632, partly present)
Step 1: D-Galactose <=> alpha-D-Galactose (R10619, EC 5.1.3.3). Catalysed by aldose 1-epimerase: C4375_05025, C4375_07550.
Step 2: alpha-D-Galactose => alpha-D-Galactose 1-phosphate. Reaction R01092. No gene is listed for this step.
Step 3: alpha-D-Galactose 1-phosphate + UDP-glucose <=> UDP-alpha-D-galactose + D-Glucose 1-phosphate. Reaction R00955. No gene is listed for this step.
Step 4: UDP-alpha-D-galactose <=> UDP-glucose. UDP-glucose <=> UDP-alpha-D-galactose (R00291, EC 5.1.3.2). Catalysed by UDP-glucose 4-epimerase: galE (C4375_07710).

Further reactions
  2-Dehydro-3-deoxy-D-galactonate => 2-Dehydro-3-deoxy-6-phospho-D-galactonate. ATP + 2-Dehydro-3-deoxy-D-galactonate <=> ADP + 2-Dehydro-3-deoxy-6-phospho-D-galactonate (R03387, EC 2.7.1.58). Catalysed by 2-dehydro-3-deoxygalactonokinase: C4375_18025.
  2-Dehydro-3-deoxy-6-phospho-D-galactonate => D-Glyceraldehyde 3-phosphate. 2-Dehydro-3-deoxy-6-phospho-D-galactonate <=> Pyruvate + D-Glyceraldehyde 3-phosphate (R01064, EC 4.1.2.21). Catalysed by 2-dehydro-3-deoxyphosphogalactonate aldolase: C4375_18030.
  D-Galactose => D-Galactono-1,4-lactone. D-Galactose + NAD+ <=> D-Galactono-1,4-lactone + NADH + H+ (R01094, EC 1.1.1.48). Catalysed by D-galactose 1-dehydrogenase: C4375_06070.
  D-Galactose => D-Galactono-1,4-lactone. D-Galactose + NADP+ <=> D-Galactono-1,4-lactone + NADPH + H+ (R01097, EC 1.1.1.48). Catalysed by D-galactose 1-dehydrogenase: C4375_06070.
  Lactose => alpha-D-Glucose + D-Galactose. Lactose + H2O <=> alpha-D-Glucose + D-Galactose (R01678, EC 3.2.1.23). Catalysed by beta-galactosidase: C4375_04740.
  Galactan => D-Galactose. Galactan + H2O <=> D-Galactose + Galactan (R01105, EC 3.2.1.23). Catalysed by beta-galactosidase: C4375_04740; beta-galactosidase: C4375_18040.
  alpha-D-Galactosyl-(1->3)-1D-myo-inositol <=> D-Galactose + myo-Inositol. alpha-D-Galactosyl-(1->3)-1D-myo-inositol + H2O <=> myo-Inositol + D-Galactose (R01194, EC 3.2.1.22). Catalysed by alpha-galactosidase: C4375_13415, C4375_01820.
  Raffinose => Sucrose. Raffinose + H2O <=> D-Galactose + Sucrose (R01103, EC 3.2.1.22). Catalysed by alpha-galactosidase: C4375_13415, C4375_01820.
  Sucrose => D-Glucose + D-Fructose. Sucrose + H2O <=> D-Fructose + D-Glucose (R00801, EC 3.2.1.20, 3.2.1.26). Catalysed by alpha-glucosidase: C4375_03355; beta-fructofuranosidase: C4375_02305, C4375_03975.
  Raffinose => Melibiose. Raffinose + H2O <=> Melibiose + D-Fructose (R02410, EC 3.2.1.26). Catalysed by beta-fructofuranosidase: C4375_02305, C4375_03975.
  Melibiose => D-Galactose + D-Glucose. Melibiose + H2O <=> D-Galactose + D-Glucose (R01101, EC 3.2.1.22). Catalysed by alpha-galactosidase: C4375_13415, C4375_01820.
  Stachyose => D-Galactose + Raffinose. Stachyose + H2O <=> Raffinose + D-Galactose (R03634, EC 3.2.1.22). Catalysed by alpha-galactosidase: C4375_13415, C4375_01820.
  Stachyose => D-Gal alpha 1->6D-Gal alpha 1->6D-Glucose. Stachyose + H2O <=> D-Gal alpha 1->6D-Gal alpha 1->6D-Glucose + D-Fructose (R03635, EC 3.2.1.26). Catalysed by beta-fructofuranosidase: C4375_02305, C4375_03975.
  D-Gal alpha 1->6D-Gal alpha 1->6D-Glucose => Melibiose + D-Galactose. D-Gal alpha 1->6D-Gal alpha 1->6D-Glucose + H2O <=> D-Galactose + Melibiose (R05549, EC 3.2.1.22). Catalysed by alpha-galactosidase: C4375_13415, C4375_01820.
  D-Glucose 1-phosphate <=> UDP-glucose. UTP + D-Glucose 1-phosphate <=> Diphosphate + UDP-glucose (R00289, EC 2.7.7.9). Catalysed by UTP--glucose-1-phosphate uridylyltransferase: galU (C4375_07705).
  D-Glucose 1-phosphate <=> alpha-D-Glucose 6-phosphate (R00959, EC 5.4.2.2). Catalysed by phosphoglucomutase: C4375_14370.
  3-beta-D-Galactosyl-sn-glycerol <=> Glycerol + D-Galactose. 3-beta-D-Galactosyl-sn-glycerol + H2O <=> D-Galactose + Glycerol (R01104, EC 3.2.1.22). Catalysed by alpha-galactosidase: C4375_13415, C4375_01820.
  Epimelibiose <=> D-Mannose + D-Galactose. Epimelibiose + H2O <=> D-Mannose + D-Galactose (R01329, EC 3.2.1.22). Catalysed by alpha-galactosidase: C4375_13415, C4375_01820.
  Melibiitol <=> D-Sorbitol + D-Galactose. Melibiitol + H2O <=> D-Sorbitol + D-Galactose (R02926, EC 3.2.1.22). Catalysed by alpha-galactosidase: C4375_13415, C4375_01820.

Compounds on the reference map, across all species
UDP-glucose; D-Glucose; UDP-alpha-D-galactose; D-Fructose 6-phosphate; Sucrose; D-Fructose; D-Glucose 1-phosphate; Glycerone phosphate; Glycerol; D-Glyceraldehyde 3-phosphate; D-Galactose; myo-Inositol; D-Mannose; Lactose; alpha-D-Glucose; alpha-D-Galactose 1-phosphate; Raffinose; D-Glyceraldehyde; alpha-D-Glucose 6-phosphate; D-Sorbitol; D-Tagatose; D-Galactonate; alpha-D-Galactose; D-Tagatose 6-phosphate; D-Galactose 6-phosphate; N-Acetyl-D-galactosamine; 2-Dehydro-3-deoxy-D-galactonate; alpha-D-Galactosyl-(1->3)-1D-myo-inositol; 2-Dehydro-3-deoxy-6-phospho-D-galactonate; Stachyose; Galactitol; D-Galactosamine; D-Galactono-1,5-lactone; D-Galactono-1,4-lactone; UDP-alpha-D-galactofuranose; D-Tagatose 1,6-bisphosphate; Lactose 6'-phosphate; Melibiitol; Epimelibiose; 3-beta-D-Galactosyl-sn-glycerol; Melibiose; D-Gal alpha 1->6D-Gal alpha 1->6D-Glucose; Galactan; Galactitol 1-phosphate; N-Acetyl-D-galactosamine 6-phosphate; D-Galactosamine 6-phosphate

Related pathways
  Glycolysis / Gluconeogenesis; Pentose phosphate pathway; Pentose and glucuronate interconversions; Fructose and mannose metabolism; Amino sugar and nucleotide sugar metabolism
